One subsystem of Lahtvee2016 - Automatically generated model for S. cerevisiae - ref2 (BioModels MODEL1511100020), a genome-scale metabolic model of Saccharomyces cerevisiae: 19 reactions.

- ATP + L-aspartate + 1-(5-phospho-D-ribosyl)-5-amino-4-imidazolecarboxylate <=> ADP + (2S)-2-[5-amino-1-(5-phospho-beta-D-ribosyl)imidazole-4-carboxamido]succinic acid + phosphate in the cytosol. Phosphoribosylaminoimidazole-succinocarboxamide synthase (EC 6.3.2.6), no gene assigned.
- (2S)-2-[5-amino-1-(5-phospho-beta-D-ribosyl)imidazole-4-carboxamido]succinic acid <=> fumarate + 5-amino-1-(5-phospho-D-ribosyl)imidazole-4-carboxamide in the cytosol. Adenylosuccinate lyase (EC 4.3.2.2), no gene assigned.
- 10-formyltetrahydrofolate + 5-amino-1-(5-phospho-D-ribosyl)imidazole-4-carboxamide <=> 5-formamido-1-(5-phospho-D-ribosyl)imidazole-4-carboxamide + tetrahydrofolate in the cytosol. Phosphoribosylaminoimidazolecarboxamide formyltransferase (EC 2.1.2.3), no gene assigned.
- 5-formamido-1-(5-phospho-D-ribosyl)imidazole-4-carboxamide <=> IMP + H2O in the cytosol. IMP cyclohydrolase (EC 3.5.4.10), no gene assigned.
- IMP + GTP + L-aspartate => GDP + N6-(1,2-dicarboxyethyl)-AMP + phosphate in the cytosol. Adenylosuccinate synthetase (EC 6.3.4.4), no gene assigned.
- N6-(1,2-dicarboxyethyl)-AMP <=> AMP + fumarate in the cytosol. Adenylosuccinate lyase (EC 4.3.2.2), no gene assigned.
- IMP + NAD(+) + H2O => xanthosine 5'-phosphate + NADH in the cytosol. Probable inosine-5'-monophosphate dehydrogenase IMD3 (EC 1.1.1.205), no gene assigned.
- xanthosine 5'-phosphate + ATP + L-glutamine + H2O => AMP + GMP + L-glutamate + diphosphate in the cytosol. GMP synthase [glutamine-hydrolyzing] (EC 6.3.5.2), no gene assigned.
- GMP + ATP <=> ADP + GDP in the cytosol. Guanylate kinase (EC 2.7.4.8), no gene assigned.
- GMP + dATP <=> GDP + dADP in the cytosol. Guanylate kinase (EC 2.7.4.8), no gene assigned.
- 1-(5-phospho-D-ribosyl)-5-amino-4-imidazolecarboxylate <=> 5-amino-1-(5-phospho-D-ribosyl)imidazole + CO2 in the cytosol. Phosphoribosylaminoimidazole carboxylase (EC 4.1.1.21), no gene assigned.
- L-glutamine + 5-phospho-alpha-D-ribose 1-diphosphate + H2O => 5-phospho-D-ribosylamine + L-glutamate + diphosphate in the cytosol. Amidophosphoribosyltransferase (EC 2.4.2.14), no gene assigned.
- ATP + glycine + 5-phospho-D-ribosylamine <=> ADP + N(1)-(5-phospho-D-ribosyl)glycinamide + phosphate in the cytosol. Phosphoribosylamine--glycine ligase (EC 6.3.4.13), no gene assigned.
- 10-formyltetrahydrofolate + N(1)-(5-phospho-D-ribosyl)glycinamide => tetrahydrofolate + N(2)-formyl-N(1)-(5-phospho-D-ribosyl)glycinamide in the cytosol. Phosphoribosylglycinamide formyltransferase (EC 2.1.2.2), no gene assigned.
- ATP + L-glutamine + N(2)-formyl-N(1)-(5-phospho-D-ribosyl)glycinamide + H2O => ADP + L-glutamate + 2-formamido-N(1)-(5-phospho-D-ribosyl)acetamidine + phosphate in the cytosol. Phosphoribosylformylglycinamidine synthase (EC 6.3.5.3), no gene assigned.
- ATP + 2-formamido-N(1)-(5-phospho-D-ribosyl)acetamidine => ADP + 5-amino-1-(5-phospho-D-ribosyl)imidazole + phosphate in the cytosol. Phosphoribosylformylglycinamidine cyclo-ligase (EC 6.3.3.1), no gene assigned.
- AMP + H2O => IMP + NH3 in the cytosol. AMP deaminase (EC 3.5.4.6), no gene assigned.
- ADP + ATP => P1,P4-bis(5'-adenosyl) tetraphosphate + phosphate in the cytosol. ATP adenylyltransferase (EC 2.7.7.53), no gene assigned.
- dGMP + ATP <=> dGDP + ADP in the cytosol. Guanylate kinase (EC 2.7.4.8), no gene assigned.

Subsystem: Purine metabolism